Pathway: Quorum sensing - Streptococcus agalactiae CJB111
KEGG pathway sagj02024
Organism: Streptococcus agalactiae CJB111 (Prokaryotes > Bacteria > Bacilli > Streptococcus)
Projected from a reference pathway through KEGG orthologs, so not all of it need apply to this organism.
Class: Cellular Processes > Cellular community - prokaryotes

Quorum sensing (QS) is a regulatory system that allows bacteria to share information about cell density and adjust gene expression accordingly. All QS bacteria produce and release chemical signal molecules called autoinducers (AIs) that increase in concentration as a function of cell density. The most commonly studied AIs belong to one of the following three categories: acylated homoserine lactones, also referred to as AI-1, used by Gram-negative bacteria; peptide signals, used by Gram-positive bacteria; and AI-2, used by both Gram-negative and Gram-positive bacteria. QS can be divided into at least 4 steps: production of AIs by the bacterial cell; release of AIs, either actively or passively, into the surrounding environment; recognition of AIs by specific receptors; and leading to changes in gene regulation once they exceed a threshold concentration. The processes controlled by QS include virulence, competence, conjugation, antibiotic production, motility, sporulation, and biofilm formation.

Interactions and regulation (reference wiring, genes placed by orthology)
* ID870_00155 [agrC] activates ID870_00150 [agrA] by phosphorylation.
* ID870_00150 [agrA] induces expression of ID870_00150 [agrA] and ID870_00155 [agrC].
* Oxygen activates ID870_04460 [ciaH].
* ID870_04460 [ciaH] activates ID870_04455 [ciaR] by phosphorylation.
* ID870_09300 [comR] induces expression of ID870_08990 [comX1_2].
* ID870_07820 [luxS] is linked to R-THMF (relation type not given).

Genes
* ID870_07820: S-ribosylhomocysteine lyase [K07173; EC 4.4.1.21]
* ID870_06955: aminodeoxychorismate/anthranilate synthase component II [K01658; EC 4.1.3.27]
* ID870_01310: 3-deoxy-7-phosphoheptulonate synthase [K01626; EC 2.5.1.54]
* ID870_01800: ABC transporter substrate-binding protein [K01999]
* ID870_01805: branched-chain amino acid ABC transporter permease [K01997]
* ID870_01810: branched-chain amino acid ABC transporter permease [K01998]
* ID870_01815: ABC transporter ATP-binding protein [K01995]
* ID870_01820: ABC transporter ATP-binding protein [K01996]
* ribD (ID870_05545): bifunctional diaminohydroxyphosphoribosylaminopyrimidine deaminase/5-amino-6-(5-phosphoribosylamino)uracil reductase RibD [K11752; EC 3.5.4.26, 1.1.1.193]
* ID870_00155: GHKL domain-containing protein [K07706; EC 2.7.13.3]
* ID870_00150: response regulator transcription factor [K07707]
* ID870_04460: HAMP domain-containing histidine kinase [K14982; EC 2.7.13.3]
* ID870_04455: response regulator transcription factor [K14983]
* ID870_04485: peptide ABC transporter substrate-binding protein [K15580]
* ID870_08705: peptide ABC transporter substrate-binding protein [K15580]
* ID870_08700: ABC transporter permease [K15581]
* ID870_08695: ABC transporter permease [K15582]
* ID870_08690: ABC transporter ATP-binding protein [K15583]
* ID870_08685: ATP-binding cassette domain-containing protein [K10823]
* ID870_09300: helix-turn-helix domain-containing protein [K20342]
* ID870_08990: sigma-70 family RNA polymerase sigma factor [K12296]
* ID870_02200: helix-turn-helix domain-containing protein [K20373]
* ID870_08480: ABC transporter substrate-binding protein [K02035]
* ID870_08475: ABC transporter permease [K02033]
* ID870_08470: ABC transporter permease [K02034]
* ID870_08465: ABC transporter ATP-binding protein [K02031]
* ID870_08460: ABC transporter ATP-binding protein [K02032]
* lacD (ID870_00300): tagatose-bisphosphate aldolase [K01635; EC 4.1.2.40]
* yidC (ID870_01675): membrane protein insertase YidC [K03217]
* ID870_07280: membrane protein insertase YidC [K03217]
* secE (ID870_10385): preprotein translocase subunit SecE [K03073]
* secG (ID870_02235): preprotein translocase subunit SecG [K03075]
* secY2 (ID870_02375): accessory Sec system protein translocase subunit SecY2 [K03076]
* secY (ID870_09150): preprotein translocase subunit SecY [K03076]
* yajC (ID870_00355): preprotein translocase subunit YajC [K03210]
* secA (ID870_01305): preprotein translocase subunit SecA [K03070; EC 7.4.2.8]
* secA2 (ID870_02395): accessory Sec system translocase SecA2 [K03070; EC 7.4.2.8]
* ftsY (ID870_05635): signal recognition particle-docking protein FtsY [K03110]
* ffh (ID870_04470): signal recognition particle protein [K03106; EC 3.6.5.4]
